Reactions with no subsystem in Lentilactobacillus parabuchneri (part 2 of 2)
Subsystem of Lactobacillus parabuchneri strain FAM21823 (Tjmoutinho/Lactobacillus), a genome-scale metabolic model of Lentilactobacillus parabuchneri. It holds 283 reactions and 214 genes.

reaction | equation | compartment | EC | gene rule | PMID
ATP:D-fructose 6-phosphotransferase | ATP + D-Fructose <-> ADP + H+ + D-fructose-6-phosphate | cytosol | 2.7.1.1, 2.7.1.4 | 152331_._17_._peg_._1175 | -
ITP:D-fructose-6-phosphate 1-phosphotransferase | ITP + D-fructose-6-phosphate <-> H+ + IDP + D-fructose-1,6-bisphosphate | cytosol | 2.7.1.11 | 152331_._17_._peg_._1687 or 152331_._17_._peg_._2096 | -
UTP:D-fructose-6-phosphate 1-phosphotransferase | UTP + D-fructose-6-phosphate <-> UDP + H+ + D-fructose-1,6-bisphosphate | cytosol | 2.7.1.11 | 152331_._17_._peg_._1687 or 152331_._17_._peg_._2096 | -
ADP:D-fructose-6-phosphate 1-phosphotransferase | ADP + D-fructose-6-phosphate <-> AMP + 2 H+ + D-fructose-1,6-bisphosphate | cytosol | 2.7.1.146 | 152331_._17_._peg_._236 or 152331_._17_._peg_._951 or 152331_._17_._peg_._957 | -
CTP:D-fructose-6-phosphate 1-phosphotransferase | CTP + D-fructose-6-phosphate <-> H+ + CDP + D-fructose-1,6-bisphosphate | cytosol | 2.7.1.11 | 152331_._17_._peg_._1687 or 152331_._17_._peg_._2096 | -
D-glucose-6-phosphate aldose-ketose-isomerase | D-glucose-6-phosphate <-> D-fructose-6-phosphate | cytosol | 5.3.1.9 | 152331_._17_._peg_._1171 | -
Maltodextrin glucosidase (maltoheptaose) | H2O + Maltoheptaose <-> D-Glucose + Maltohexaose | cytosol | - | 152331_._17_._peg_._1596 | -
beta-glucosidase (methyl-alpha-D-glucoside) | H2O + alpha-Methyl-D-glucoside <-> D-Glucose + Methanol | cytosol | 3.2.1.21 | 152331_._17_._peg_._1080 | -
beta-glucosidase | H2O + beta-Methylglucoside <-> D-Glucose + Methanol | cytosol | 3.2.1.21 | 152331_._17_._peg_._1080 | -
ATP:nucleoside-phosphate phosphotransferase | ATP + Nucleoside phosphate <-> ADP + NDP | cytosol | 2.7.4.4 | 152331_._17_._peg_._2281 | -
diacylglycerol kinase (n-C14:1) | ATP + 1,2-Diacyl-sn-glycerol ditetradec-7-enoyl <-> ADP + 1,2-ditetradec-7-enoyl-sn-glycerol 3-phosphate | cytosol | 2.7.1.107 | 152331_._17_._peg_._2411 | -
CDP-diacylglycerol synthetase (n-C14:1) | CTP + 1,2-ditetradec-7-enoyl-sn-glycerol 3-phosphate <-> PPi + H+ + CDP-1,2-ditetradec-7-enoylglycerol | cytosol | 2.7.7.41 | 152331_._17_._peg_._2452 | -
rxn02687 | NAD + (R)-Mandelate <-> NADH + H+ + Benzoylformate | cytosol | 1.1.1.379, 1.2.1.- | 152331_._17_._peg_._1435 | -
ATP:sedoheptulose 1-phosphotransferase | ATP + Volemulose <-> ADP + Sedoheptulose 1-phosphate | cytosol | 2.7.1.3 | 152331_._17_._peg_._1611 | -
reduced-riboflavin:NAD+ oxidoreductase | NADH + 2 H+ + Riboflavin <-> NAD + Reduced riboflavin | cytosol | 1.5.1.30, 1.5.1.41 | 152331_._17_._peg_._2272 | -
2-Acetolactate carboxy-lyase | H+ + ALCTT -> CO2 + ACTN | cytosol | 4.1.1.5 | 152331_._17_._peg_._837 or 152331_._17_._peg_._998 | -
NAD kinase (dTTP) | NAD + TTP <-> NADP + H+ + dTDP | cytosol | 2.7.1.23 | 152331_._17_._peg_._287 | -
methionyl aminopeptidase | H2O + gly-pro-L -> Glycine + L-Proline | cytosol | - | 152331_._17_._peg_._1397 | -
lactate oxidation | L-Lactate + Ubiquinone-8 -> Pyruvate + Ubiquinol-8 | cytosol | 1.1.2.3 | 152331_._17_._peg_._1856 or 152331_._17_._peg_._721 or 152331_._17_._peg_._724 | -
2-Acetolactate pyruvate-lyase (carboxylating) | TPP + ALCTT <-> Pyruvate + 2-Hydroxyethyl-ThPP | cytosol | 2.2.1.6 | 152331_._17_._peg_._997 | -
Citramalyl-CoA hydro-lyase | Citramalyl-CoA <-> H2O + Itaconyl-CoA | cytosol | 4.2.1.56 | 152331_._17_._peg_._938 | -
isopentadecanoyl-Diacylglycerol kinase | ATP + 1,2-Diisopentadecanoyl-sn-glycerol <-> ADP + 1,2-diisopentadecanoyl-sn-glycerol 3-phosphate | cytosol | 2.7.1.107 | 152331_._17_._peg_._2411 | -
isopentadecanoyl-phosphatidate cytidylyltransferase | CTP + 1,2-diisopentadecanoyl-sn-glycerol 3-phosphate <-> PPi + H+ + CDP-1,2-diisopentadecanoylglycerol | cytosol | 2.7.7.41 | 152331_._17_._peg_._2452 | -
Biuret amidohydrolase | H2O + H+ + Biuret <-> CO2 + NH3 + Urea | cytosol | 3.5.1.84 | 152331_._17_._peg_._229 | -
D-ribose aldose-ketose-isomerase | D-Ribose <-> D-Ribulose | cytosol | 5.3.1.20 | 152331_._17_._peg_._1202 | -
diacylglycerol kinase (n-C18:1) | ATP + 1,2-Diacyl-sn-glycerol dioctadec-11-enoyl <-> ADP + 1,2-dioctadec-11-enoyl-sn-glycerol 3-phosphate | cytosol | 2.7.1.107 | 152331_._17_._peg_._2411 | -
CDP-diacylglycerol synthetase (n-C18:1) | CTP + 1,2-dioctadec-11-enoyl-sn-glycerol 3-phosphate <-> PPi + H+ + CDP-1,2-dioctadec-11-enoylglycerol | cytosol | 2.7.7.41 | 152331_._17_._peg_._2452 | -
diacylglycerol kinase (n-C16:0) | ATP + 1,2-Diacyl-sn-glycerol dihexadecanoyl <-> ADP + 1,2-dihexadecanoyl-sn-glycerol 3-phosphate | cytosol | 2.7.1.107 | 152331_._17_._peg_._2411 | -
CDP-diacylglycerol synthetase (n-C16:0) | CTP + 1,2-dihexadecanoyl-sn-glycerol 3-phosphate <-> PPi + H+ + CDP-1,2-dihexadecanoylglycerol | cytosol | 2.7.7.41 | 152331_._17_._peg_._2452 | -
14-methyl-trans-pentadec-2-enoyl-ACP:NAD+ oxidoreductase (A-specific) | NADH + H+ + 14-methyl-trans-pentadec-2-enoyl-ACP -> NAD + 14-methyl-pentadecanoyl-ACP | cytosol | 1.3.1.0 | 152331_._17_._peg_._1764 | -
Undecaprenyl-diphospho-N-acetylmuramoyl-(N-acetylglucosamine)- | ATP + NH3 + Undecaprenyl-diphospho-N-acetylmuramoyl-(N-acetylglucosamine)-L-alanyl-D-glutamyl-L-lysyl-D-alanyl-D-alanine -> ADP + Phosphate + H+ + Undecaprenyl-diphospho-N-acetylmuramoyl-(N-acetylglucosamine)-L-alanyl-D-glutaminyl-L-lysyl-D-alanyl-D-alanine | cytosol | 6.3.1.2 | 152331_._17_._peg_._2258 | -
10-methyl-trans-undec-2-enoyl-ACP:NAD+ oxidoreductase (A-specific) | NADH + H+ + 10-methyl-trans-undec-2-enoyl-ACP -> NAD + 10-methyl-undecanoyl-ACP | cytosol | 1.3.1.0 | 152331_._17_._peg_._1764 | -
10-methyl-undecanoyl-ACP:malonyl-[acyl-carrier-protein] C-acyltransferase (decarboxylating) | Malonyl-acyl-carrierprotein- + 10-methyl-undecanoyl-ACP -> CO2 + ACP + 12-methyl-3-oxo-tridecanoyl-ACP | cytosol | 2.3.1.0 | 152331_._17_._peg_._1754 and 152331_._17_._peg_._1758 | -
6-methyl-trans-hept-2-enoyl-ACP:NAD+ oxidoreductase (A-specific) | NADH + H+ + 6-methyl-trans-hept-2-enoyl-ACP -> NAD + 6-methyl-heptanoyl-ACP | cytosol | 1.3.1.0 | 152331_._17_._peg_._1764 | -
6-methyl-heptanoyl-ACP:malonyl-[acyl-carrier-protein] C-acyltransferase (decarboxylating) | Malonyl-acyl-carrierprotein- + 6-methyl-heptanoyl-ACP -> CO2 + ACP + 8-methyl-3-oxo-nonanoyl-ACP | cytosol | 2.3.1.0 | 152331_._17_._peg_._1754 and 152331_._17_._peg_._1758 | -
guanylate kinase (GMP:dATP) | H+ + dATP + GMP <-> GDP + dADP | cytosol | - | 152331_._17_._peg_._2281 | -
rxn03282 | NAD + 5beta-Cholestane-3alpha,7alpha,26-triol <-> NADH + H+ + 3alpha,7alpha-Dihydroxy-5beta-cholestan-26-al | cytosol | 1.1.1.1 | 152331_._17_._peg_._1261 or 152331_._17_._peg_._145 or 152331_._17_._peg_._1631 or 152331_._17_._peg_._2033 or 152331_._17_._peg_._2229 | -
Isomaltose 6-alpha-D-glucanohydrolase | H2O + Brachiose -> 2 D-Glucose | cytosol | 3.2.1.10 | 152331_._17_._peg_._1596 | -
RNA transcription | -> RNA transcription | cytosol | - | 152331_._17_._peg_._1023 and 152331_._17_._peg_._1024 and 152331_._17_._peg_._1047 and 152331_._17_._peg_._1691 and 152331_._17_._peg_._1692 and 152331_._17_._peg_._1722 and 152331_._17_._peg_._2298 and 152331_._17_._peg_._2405 and 152331_._17_._peg_._2446 | -
N-Methylhexanamide amidohydrolase | H2O + N-Methylhexanamide <-> Methanamine + Hexanoate | cytosol | 3.5.1.39 | 152331_._17_._peg_._43 | -
alpha-D-Hexose 1-phosphate 1,6-phosphomutase | alpha-D-Hexose 1-phosphate <-> alpha-D-Hexose 6-phosphate | cytosol | 5.4.2.2 | 152331_._17_._peg_._2098 | -
Acetyl-CoA:maltose O-acetyltransferase | Acetyl-CoA + Maltose -> CoA + Acetyl-maltose | cytosol | 2.3.1.79 | 152331_._17_._peg_._1317 or 152331_._17_._peg_._169 | -
aminopeptidase | H2O + Ala-Leu -> L-Alanine + L-Leucine | cytosol | 3.4.13.18 | 152331_._17_._peg_._1397 | -
isotetradecanoyl-lipoteichoic acid synthesis (n=24), linked, unsubstituted | 24 CDPglycerol + Diglucosyl-1,2 diisotetradecanoylglycerol <-> 24 CMP + 24 H+ + Isotetradecanoyllipoteichoic acid (n=24), linked, unsubstituted | cytosol | 2.7.8.12 | 152331_._17_._peg_._2418 | -
isotetradecanoyl-lipoteichoic acid synthesis (n=24), unlinked, D-alanine substituted | 24 ATP + 24 D-Alanine + Isotetradecanoyllipoteichoic acid (n=24), linked, unsubstituted -> 24 PPi + 24 AMP + 48 H+ + Isotetradecanoyllipoteichoic acid (n=24), linked, D-alanine substituted | cytosol | - | 152331_._17_._peg_._904 | -
Secondary_alcohol:NAD+ oxidoreductase | NAD + Secondary alcohol <-> NADH + H+ + Ketone | cytosol | 1.1.1.1 | 152331_._17_._peg_._1261 or 152331_._17_._peg_._145 or 152331_._17_._peg_._1631 or 152331_._17_._peg_._2033 or 152331_._17_._peg_._2229 | -
Protein biosynthesis | -> Protein biosynthesis | cytosol | - | (152331_._17_._peg_._1963 or 152331_._17_._peg_._2248) and (152331_._17_._peg_._2423 or 152331_._17_._peg_._918) and 152331_._17_._peg_._1029 and 152331_._17_._peg_._1034 and 152331_._17_._peg_._1036 and 152331_._17_._peg_._1046 and 152331_._17_._peg_._1129 and 152331_._17_._peg_._1688 and 152331_._17_._peg_._1694 and 152331_._17_._peg_._1695 and 152331_._17_._peg_._1697 and 152331_._17_._peg_._1698 and 152331_._17_._peg_._1699 and 152331_._17_._peg_._1700 and 152331_._17_._peg_._1701 and 152331_._17_._peg_._1702 and 152331_._17_._peg_._1703 and 152331_._17_._peg_._1704 and 152331_._17_._peg_._1705 and 152331_._17_._peg_._1706 and 152331_._17_._peg_._1707 and 152331_._17_._peg_._1708 and 152331_._17_._peg_._1709 and 152331_._17_._peg_._1710 and 152331_._17_._peg_._1711 and 152331_._17_._peg_._1712 and 152331_._17_._peg_._1713 and 152331_._17_._peg_._1714 and 152331_._17_._peg_._1715 and 152331_._17_._peg_._1716 and 152331_._17_._peg_._1720 and 152331_._17_._peg_._1721 and 152331_._17_._peg_._1723 and 152331_._17_._peg_._1728 and 152331_._17_._peg_._1729 and 152331_._17_._peg_._1738 and 152331_._17_._peg_._1739 and 152331_._17_._peg_._1740 and 152331_._17_._peg_._1819 and 152331_._17_._peg_._1825 and 152331_._17_._peg_._1844 and 152331_._17_._peg_._1863 and 152331_._17_._peg_._1868 and 152331_._17_._peg_._1957 and 152331_._17_._peg_._1958 and 152331_._17_._peg_._1968 and 152331_._17_._peg_._1969 and 152331_._17_._peg_._2086 and 152331_._17_._peg_._211 and 152331_._17_._peg_._212 and 152331_._17_._peg_._2189 and 152331_._17_._peg_._2215 and 152331_._17_._peg_._2217 and 152331_._17_._peg_._2218 and 152331_._17_._peg_._2239 and 152331_._17_._peg_._2240 and 152331_._17_._peg_._2266 and 152331_._17_._peg_._2268 and 152331_._17_._peg_._2285 and 152331_._17_._peg_._2292 and 152331_._17_._peg_._2303 and 152331_._17_._peg_._2307 and 152331_._17_._peg_._2351 and 152331_._17_._peg_._2407 and 152331_._17_._peg_._2408 and 152331_._17_._peg_._2415 and 152331_._17_._peg_._2422 and 152331_._17_._peg_._2458 and 152331_._17_._peg_._264 and 152331_._17_._peg_._29 and 152331_._17_._peg_._303 and 152331_._17_._peg_._58 and 152331_._17_._peg_._64 | -
rxn06752 | H2O + GM2 <-> Neu5Ac + GA2 | cytosol | 3.2.1.18 | 152331_._17_._peg_._1080 | -
rxn06394 | Neu5Ac + LacCer <-> H2O + GM3 | cytosol | 3.2.1.18 | 152331_._17_._peg_._1080 | -
rxn03467 | H2O + GT1b <-> Neu5Ac + GD1b | cytosol | 3.2.1.18 | 152331_._17_._peg_._1080 | -
rxn06760 | Neu5Ac + GM1 <-> H2O + GD1a | cytosol | 3.2.1.18 | 152331_._17_._peg_._1080 | -
rxn03185 | CMP-N-acetylneuraminate + GD1a <-> CMP + H+ + GT1b | cytosol | 2.4.99.8 | 152331_._17_._peg_._2275 | -
rxn06759 | CMP-N-acetylneuraminate + GM1 <-> CMP + H+ + GD1b | cytosol | 2.4.99.8 | 152331_._17_._peg_._2275 | -
isohexadecanoyl-Diacylglycerol kinase | ATP + 1,2-Diisohexadecanoyl-sn-glycerol <-> ADP + 1,2-diisohexadecanoyl-sn-glycerol 3-phosphate | cytosol | 2.7.1.107 | 152331_._17_._peg_._2411 | -
isohexadecanoyl-phosphatidate cytidylyltransferase | CTP + 1,2-diisohexadecanoyl-sn-glycerol 3-phosphate <-> PPi + H+ + CDP-1,2-diisohexadecanoylglycerol | cytosol | 2.7.7.41 | 152331_._17_._peg_._2452 | -
Maltodextrin glucosidase (dextrin) | 5 H2O + Dextrin -> 6 D-Glucose | cytosol | - | 152331_._17_._peg_._1596 | -
UDPglucosamine 4-epimerase | UDP-glucosamine <-> UDP-galactosamine | cytosol | 5.1.3.16 | 152331_._17_._peg_._1973 | -
ATP:erythritol 4-phosphotransferase | ATP + Phycite <-> ADP + D-Erythritol 4-phosphate | cytosol | 2.7.1.27 | 152331_._17_._peg_._2362 or 152331_._17_._peg_._468 | -
3-Oxooctodecanoyl-ACP:malonyl-[acyl-carrier-protein] C-acyltransferase (decarboxylating) | hexadecanoyl-acp + Malonyl-acyl-carrierprotein- -> CO2 + ACP + 3-Oxooctodecanoyl-ACP | cytosol | 2.3.1.0 | 152331_._17_._peg_._1754 and 152331_._17_._peg_._1758 | -
rxn04132 | H2O + 5-Hydroxyisourate -> CO2 + H+ + (R)-Allantoin | cytosol | - | - | -
L-Lactate dehydrogenase (menaquinone) | L-Lactate + Menaquinone 8 -> Pyruvate + Menaquinol 8 | cytosol | 1.1.2.3 | 152331_._17_._peg_._1856 or 152331_._17_._peg_._721 or 152331_._17_._peg_._724 | -
ATP:viomycin O-phosphotransferase | ATP + Viomycin <-> ADP + H+ + O-Phosphoviomycin | cytosol | 2.7.1.103 | 152331_._17_._peg_._2411 | -
anteisopentadecanoyl-Diacylglycerol kinase | ATP + 1,2-Dianteisopentadecanoyl-sn-glycerol <-> ADP + 1,2-dianteisopentadecanoyl-sn-glycerol 3-phosphate | cytosol | 2.7.1.107 | 152331_._17_._peg_._2411 | -
anteisopentadecanoyl-phosphatidate cytidylyltransferase | CTP + 1,2-dianteisopentadecanoyl-sn-glycerol 3-phosphate <-> PPi + H+ + CDP-1,2-dianteisopentadecanoylglycerol | cytosol | 2.7.7.41 | 152331_._17_._peg_._2452 | -
trehalose 6-phosphate:phosphate b-D-glucosyltransferase | Phosphate + Trehalose 6-phosphate <-> D-glucose-6-phosphate + beta-D-Glucose 1-phosphate | cytosol | 2.4.1.216 | 152331_._17_._peg_._2099 | -
anteisopentadecanoyl-lipoteichoic acid synthesis (n=24), linked, unsubstituted | 24 CDPglycerol + Diglucosyl-1,2 dianteisopentadecanoylglycerol <-> 24 CMP + 24 H+ + Anteisopentadecanoyllipoteichoic acid (n=24), linked, unsubstituted | cytosol | 2.7.8.12 | 152331_._17_._peg_._2418 | -
anteisopentadecanoyl-lipoteichoic acid synthesis (n=24), unlinked, D-alanine substituted | 24 ATP + 24 D-Alanine + Anteisopentadecanoyllipoteichoic acid (n=24), linked, unsubstituted -> 24 PPi + 24 AMP + 47 H+ + Anteisopentadecanoyllipoteichoic acid (n=24), linked, D-alanine substituted | cytosol | - | 152331_._17_._peg_._904 | -
ATP:protein-L-histidine N(pi)-phosphotransferase | ATP + Protein histidine <-> ADP + H+ + Protein N-pros-phosphohistidine | cytosol | 2.7.13.1 | 152331_._17_._peg_._1312 or 152331_._17_._peg_._4 | -
rxn06750 | CMP-N-acetylneuraminate + GM2 <-> CMP + H+ + GD2 | cytosol | 2.4.99.8 | 152331_._17_._peg_._2275 | -
4-methyl-trans-pent-2-enoyl-ACP:NAD+ oxidoreductase (A-specific) | NADH + H+ + 4-methyl-trans-pent-2-enoyl-ACP -> NAD + 4-methyl-pentanoyl-ACP | cytosol | 1.3.1.0 | 152331_._17_._peg_._1764 | -
4-methyl-pentanoyl-ACP:malonyl-[acyl-carrier-protein] C-acyltransferase (decarboxylating) | Malonyl-acyl-carrierprotein- + 4-methyl-pentanoyl-ACP -> CO2 + ACP + 6-methyl-3-oxo-heptanoyl-ACP | cytosol | 2.3.1.0 | 152331_._17_._peg_._1754 and 152331_._17_._peg_._1758 | -
12-methyl-trans-tridec-2-enoyl-ACP:NAD+ oxidoreductase (A-specific) | NADH + H+ + 12-methyl-trans-tridec-2-enoyl-ACP -> NAD + 12-methyl-tridecanoyl-ACP | cytosol | 1.3.1.0 | 152331_._17_._peg_._1764 | -
12-methyl-tridecanoyl-ACP:malonyl-[acyl-carrier-protein] C-acyltransferase (decarboxylating) | Malonyl-acyl-carrierprotein- + 12-methyl-tridecanoyl-ACP -> CO2 + ACP + 14-methyl-3-oxo-pentadecanoyl-ACP | cytosol | 2.3.1.0 | 152331_._17_._peg_._1754 and 152331_._17_._peg_._1758 | -
[Protein]-L-serine epimerase | Protein serine <-> [Protein]-D-serine | cytosol | 5.1.1.16 | 152331_._17_._peg_._20 | -
ADP:D-ribose-5-phosphate adenylyltransferase | ADP + ribose-5-phosphate <-> Phosphate + ADPribose | cytosol | 2.7.7.35 | 152331_._17_._peg_._1788 | -
isopentadecanoyl-lipoteichoic acid synthesis (n=24), linked, unsubstituted | 24 CDPglycerol + Diglucosyl-1,2 diisopentadecanoylglycerol <-> 24 CMP + 24 H+ + Isopentadecanoyllipoteichoic acid (n=24), linked, unsubstituted | cytosol | 2.7.8.12 | 152331_._17_._peg_._2418 | -
isopentadecanoyl-lipoteichoic acid synthesis (n=24), unlinked, D-alanine substituted | 24 ATP + 24 D-Alanine + Isopentadecanoyllipoteichoic acid (n=24), linked, unsubstituted -> 24 PPi + 24 AMP + 48 H+ + Isopentadecanoyllipoteichoic acid (n=24), linked, D-alanine substituted | cytosol | - | 152331_._17_._peg_._904 | -
CMP-N-acetylneuraminate:alpha-N-acetylneuraminyl-2,3-beta-D-galactoside alpha-2,8-N-acetylneuraminyltransferase | CMP-N-acetylneuraminate + alpha-N-Acetylneuraminyl-2,3-beta-D-galactosyl-R <-> CMP + H+ + alpha-N-Acetylneuraminyl-2,8-alpha-N-acetylneuraminyl-2,3-beta-D- galactosyl-R | cytosol | 2.4.99.8 | 152331_._17_._peg_._2275 | -
Lysolecithin 2,3-acylmutase | 3-Lysolecithin <-> 2-Lysolecithin | cytosol | 5.4.1.1 | 152331_._17_._peg_._2059 | -
3-Hydroxy-2-methylpropanoate:NAD+ oxidoreductase | NAD + 3-Hydroxyisobutyrate <-> NADH + H+ + 3-Oxo-2-methylpropanoate | cytosol | 1.1.1.31 | 152331_._17_._peg_._1009 or 152331_._17_._peg_._1120 or 152331_._17_._peg_._1929 | -
Dihydrolipoamide:NAD+ oxidoreductase | NAD + Dihydrolipoamide <-> NADH + H+ + Lipoamide | cytosol | 1.8.1.4 | 152331_._17_._peg_._225 | -
diacylglycerol kinase (n-C12:0) | ATP + 1,2-Diacyl-sn-glycerol didodecanoyl <-> ADP + 1,2-didodecanoyl-sn-glycerol 3-phosphate | cytosol | 2.7.1.107 | 152331_._17_._peg_._2411 | -
CDP-diacylglycerol synthetase (n-C12:0) | CTP + 1,2-didodecanoyl-sn-glycerol 3-phosphate <-> PPi + H+ + CDP-1,2-didodecanoylglycerol | cytosol | 2.7.7.41 | 152331_._17_._peg_._2452 | -
8-methyl-trans-non-2-enoyl-ACP:NAD+ oxidoreductase (A-specific) | NADH + H+ + 8-methyl-trans-non-2-enoyl-ACP -> NAD + 8-methyl-nonanoyl-ACP | cytosol | 1.3.1.0 | 152331_._17_._peg_._1764 | -
8-methyl-nonanoyl-ACP:malonyl-[acyl-carrier-protein] C-acyltransferase (decarboxylating) | Malonyl-acyl-carrierprotein- + 8-methyl-nonanoyl-ACP -> CO2 + ACP + 10-methyl-3-oxo-undecanoyl-ACP | cytosol | 2.3.1.0 | 152331_._17_._peg_._1754 and 152331_._17_._peg_._1758 | -
myristoyl-lipoteichoic acid synthesis (n=24), linked, unsubstituted | 24 CDPglycerol + Diglucosyl-1,2 dimyristoylglycerol <-> 24 CMP + 24 H+ + Myristoyllipoteichoic acid (n=24), linked, unsubstituted | cytosol | 2.7.8.12 | 152331_._17_._peg_._2418 | -
myristoyl-lipoteichoic acid synthesis (n=24), unlinked, D-alanine substituted | 24 ATP + 24 D-Alanine + Myristoyllipoteichoic acid (n=24), linked, unsubstituted -> 24 PPi + 24 AMP + 50 H+ + Myristoyllipoteichoic acid (n=24), linked, D-alanine substituted | cytosol | - | 152331_._17_._peg_._904 | -
Undecaprenyl-diphospho-N-acetylmuramoyl-(N-acetylglucosamine)- | ATP + NH3 + Undecaprenyl-diphospho-N-acetylmuramoyl--N-acetylglucosamine-L-ala-D-glu-meso-2-6-diaminopimeloyl-D-ala-D-ala -> ADP + Phosphate + H+ + Undecaprenyl-diphospho-N-acetylmuramoyl-(N-acetylglucosamine)-L-alanyl-D-glutaminyl-meso-2,6-diaminopimeloyl-D-alanyl-D-alanine | cytosol | 6.3.1.2 | 152331_._17_._peg_._2258 | -
CDP-glycerol:poly(glycerophosphate) glycerophosphotransferase | 45 CDPglycerol + N-Acetyl-beta-D-mannosaminyl-1,4-N-acetyl-D- glucosaminyldiphosphoundecaprenol <-> 45 CMP + 45 H+ + Prenol-45n teichoic acid | cytosol | 2.7.8.12 | 152331_._17_._peg_._2418 and 152331_._17_._peg_._2420 | -
D-alanine-poly(phosphoribitol) ligase | 45 ATP + 45 D-Alanine + Prenol-45n teichoic acid -> 45 PPi + 45 AMP + 90 H+ + Prenol-45n teichoic acid-alanine substituted | cytosol | 6.1.1.13 | 152331_._17_._peg_._904 and 152331_._17_._peg_._906 and 152331_._17_._peg_._907 | -
Poly(glycerol-phosphate) alpha-glucosyltransferase | 45 UDP-glucose + Prenol-45n teichoic acid -> 45 UDP + Prenol-45n teichoic acid-glucose substituted | cytosol | 2.4.1.52 | - | -
adenylate kinase (Inorganic triphosphate) | AMP + Triphosphate <-> ADP + PPi | cytosol | - | 152331_._17_._peg_._1718 | -
rxn04133 | H2O + 5-Hydroxyisourate -> CO2 + H+ + Allantoin | cytosol | - | - | -
Allantoin amidohydrolase | H2O + Allantoin <-> Allantoate | cytosol | 3.5.2.5 | 152331_._17_._peg_._1348 | -
palmitoyl-lipoteichoic acid synthesis (n=24), linked, unsubstituted | 24 CDPglycerol + Diglucosyl-1,2 dipalmitoylglycerol <-> 24 CMP + 24 H+ + Palmitoyllipoteichoic acid (n=24), linked, unsubstituted | cytosol | 2.7.8.12 | 152331_._17_._peg_._2418 | -
palmitoyl-lipoteichoic acid synthesis (n=24), unlinked, D-alanine substituted | 24 ATP + 24 D-Alanine + Palmitoyllipoteichoic acid (n=24), linked, unsubstituted -> 24 PPi + 24 AMP + 48 H+ + Palmitoyllipoteichoic acid (n=24), linked, D-alanine substituted | cytosol | - | 152331_._17_._peg_._904 | -
Acetamide amidohydrolase | H2O + Acetamide -> NH3 + Acetate | cytosol | 3.5.1.4 | 152331_._17_._peg_._1207 | -
hydrogen peroxide reductase (thioredoxin) | H2O2 + trdrd -> 2 H2O + trdox | cytosol | 1.11.1.- | Thioredoxin or Thioredoxin | -
ATP:D-arabinose 5-phosphotransferase | ATP + D-Arabinose <-> ADP + H+ + D-Arabinose5-phosphate | cytosol | 2.7.1.54 | 152331_._17_._peg_._937 | -
trans-Octodec-2-enoyl-ACP:NAD+ oxidoreductase (A-specific) | NADH + H+ + trans-Octodec-2-enoyl-ACP -> NAD + Octodecanoyl-ACP | cytosol | 1.3.1.0 | 152331_._17_._peg_._1764 | -
isotetradecanoyl-Diacylglycerol kinase | ATP + 1,2-Diisotetradecanoyl-sn-glycerol <-> ADP + 1,2-diisotetradecanoyl-sn-glycerol 3-phosphate | cytosol | 2.7.1.107 | 152331_._17_._peg_._2411 | -
isotetradecanoyl-phosphatidate cytidylyltransferase | CTP + 1,2-diisotetradecanoyl-sn-glycerol 3-phosphate <-> PPi + H+ + CDP-1,2-diisotetradecanoylglycerol | cytosol | 2.7.7.41 | 152331_._17_._peg_._2452 | -
diacylglycerol kinase (n-C14:0) | ATP + 1,2-Diacyl-sn-glycerol ditetradecanoyl <-> ADP + 1,2-ditetradecanoyl-sn-glycerol 3-phosphate | cytosol | 2.7.1.107 | 152331_._17_._peg_._2411 | -
CDP-diacylglycerol synthetase (n-C14:0) | CTP + 1,2-ditetradecanoyl-sn-glycerol 3-phosphate <-> PPi + H+ + CDP-1,2-ditetradecanoylglycerol | cytosol | 2.7.7.41 | 152331_._17_._peg_._2452 | -
2-dehydropantoate formaldehyde-lyase (3-methyl-2-oxobutanoate-forming) | 2-Dehydropantoate <-> Formaldehyde + 3-Methyl-2-oxobutanoate | cytosol | 2.1.2.11, 4.1.2.12 | 152331_._17_._peg_._2546 or 152331_._17_._peg_._608 | -
formaldehyde:NAD+ oxidoreductase (mycothiol-formylating) | NAD + Formaldehyde + Mycothiol <-> NADH + H+ + S-Formylmycothiol | cytosol | 1.2.1.-, 1.2.1.66 | 152331_._17_._peg_._1435 | -
diacylglycerol kinase (n-C16:1) | ATP + 1,2-Diacyl-sn-glycerol dihexadec-9-enoyl <-> ADP + 1,2-dihexadec-9-enoyl-sn-glycerol 3-phosphate | cytosol | 2.7.1.107 | 152331_._17_._peg_._2411 | -
CDP-diacylglycerol synthetase (n-C16:1) | CTP + 1,2-dihexadec-9-enoyl-sn-glycerol 3-phosphate <-> PPi + H+ + CDP-1,2-dihexadec-9-enoylglycerol | cytosol | 2.7.7.41 | 152331_._17_._peg_._2452 | -
isoheptadecanoyl-UDP-glucosyltransferase (monoglucosyl) | UDP-glucose + 1,2-Diisoheptadecanoyl-sn-glycerol -> UDP + Monoglucosyl-1,2 diisoheptadecanoylglycerol | cytosol | - | - | -
isoheptadecanoyl-UDP-glucosyltransferase (diglucosyl) | UDP-glucose + Monoglucosyl-1,2 diisoheptadecanoylglycerol -> UDP + Diglucosyl-1,2 diisoheptadecanoylglycerol | cytosol | - | - | -
isoheptadecanoyl-lipoteichoic acid synthesis (n=24), linked, unsubstituted | 24 CDPglycerol + Diglucosyl-1,2 diisoheptadecanoylglycerol <-> 24 CMP + 24 H+ + Isoheptadecanoyllipoteichoic acid (n=24), linked, unsubstituted | cytosol | 2.7.8.12 | 152331_._17_._peg_._2418 | -
isoheptadecanoyl-lipoteichoic acid synthesis (n=24), unlinked, D-alanine substituted | 24 ATP + 24 D-Alanine + Isoheptadecanoyllipoteichoic acid (n=24), linked, unsubstituted -> 24 PPi + 24 AMP + 48 H+ + Isoheptadecanoyllipoteichoic acid (n=24), linked, D-alanine substituted | cytosol | - | 152331_._17_._peg_._904 | -
isoheptadecanoyl-lipoteichoic acid synthesis (n=24), linked, glucose substituted | 24 UDP-glucose + Isoheptadecanoyllipoteichoic acid (n=24), linked, unsubstituted -> 24 UDP + Isoheptadecanoyllipoteichoic acid (n=24), linked, glucose substituted | cytosol | 2.4.1.52 | - | -
isoheptadecanoyl-lipoteichoic acid synthesis (n=24), linked, N-acetylglucosamine substituted | 24 UDP-N-acetylglucosamine + Isoheptadecanoyllipoteichoic acid (n=24), linked, unsubstituted -> 24 UDP + Isoheptadecanoyllipoteichoic acid (n=24), linked, N-acetyl-D-glucosamine | cytosol | 2.7.8.- | - | -
Lysophospholipase L2 (2-acylglycerophosphoethanolamine, n-C18:0) | H+ + Glycerophosphoethanolamine + ocdca -> H2O + 2-Acyl-sn-glycero-3-phosphoethanolamine (n-C18:0) | cytosol | 3.1.1.5 | - | -
Phospholipase A1 (phosphatidylethanolamine, n-C18:0) (periplasm) | H+ + ocdca + 2-Acyl-sn-glycero-3-phosphoethanolamine (n-C18:0) -> H2O + phosphatidylethanolamine dioctadecanoyl | cytosol | 3.1.1.32 | - | -
trans-hexaprenyltranstransferase | Isopentenyldiphosphate + all-trans-Hexaprenyl diphosphate -> PPi + H+ + all-trans-Heptaprenyl diphosphate | cytosol | 2.5.1.-, 2.5.1.30 | - | -
rxn12008 | Isopentenyldiphosphate + all-trans-Heptaprenyl diphosphate -> PPi + H+ + Farnesylfarnesylgeraniol | cytosol | 2.5.1.- | - | -
Adenosine 3',5'-bisphosphate 3'-phosphohydrolase | H2O + Adenosine 3-5-bisphosphate -> Phosphate + AMP | cytosol | 3.1.3.7 | - | -
Lysophospholipase L1 (2-acylglycerophosphoglycerol, n-C18:0) (periplasm) | H+ + ocdca + Glycerophosphoglycerol -> H2O + 1-Acyl-sn-glycero-3-phosphoglycerol octadecanoyl | cytosol | 3.1.1.5 | - | -
Phospholipase A2 (phosphatidylglycerol, n-C18:0) (periplasm) | H+ + ocdca + 1-Acyl-sn-glycero-3-phosphoglycerol octadecanoyl -> H2O + Phosphatidylglycerol dioctadecanoyl | cytosol | 3.1.1.4 | - | -
stearoyl-cardiolipin synthase | 2 Phosphatidylglycerol dioctadecanoyl -> Glycerol + Stearoylcardiolipin (B. subtilis) | cytosol | - | - | -
2-octaprenyl-6-methoxyphenol hydroxylase | O2 + 2-Octaprenyl-6-methoxyphenol -> H2O + 2-Octaprenyl-6-methoxy-1,4-benzoquinone | cytosol | - | - | -
2-octaprenylphenol hydroxylase | O2 + 2 2-Octaprenylphenol -> 2 2-Octaprenyl-6-hydroxyphenol | cytosol | - | - | -
stearoyl-UDP-glucosyltransferase (monoglucosyl) | UDP-glucose + 1,2-Diacyl-sn-glycerol dioctadecanoyl -> UDP + Monoglucosyl-1,2 distearoylglycerol | cytosol | - | - | -
stearoyl-UDP-glucosyltransferase (diglucosyl) | UDP-glucose + Monoglucosyl-1,2 distearoylglycerol -> UDP + Diglucosyl-1,2 distearoylglycerol | cytosol | - | - | -
stearoyl-lipoteichoic acid synthesis (n=24), linked, unsubstituted | 24 CDPglycerol + Diglucosyl-1,2 distearoylglycerol <-> 24 CMP + 24 H+ + Stearoyllipoteichoic acid (n=24), linked, unsubstituted | cytosol | 2.7.8.12 | 152331_._17_._peg_._2418 | -
stearoyl-lipoteichoic acid synthesis (n=24), unlinked, D-alanine substituted | 24 ATP + 24 D-Alanine + Stearoyllipoteichoic acid (n=24), linked, unsubstituted -> 24 PPi + 24 AMP + 48 H+ + Stearoyllipoteichoic acid (n=24), linked, D-alanine substituted | cytosol | - | 152331_._17_._peg_._904 | -
stearoyl-lipoteichoic acid synthesis (n=24), linked, N-acetylglucosamine substituted | 24 UDP-N-acetylglucosamine + Stearoyllipoteichoic acid (n=24), linked, unsubstituted -> 24 UDP + Stearoyllipoteichoic acid (n=24), linked, N-acetyl-D-glucosamine | cytosol | 2.7.8.- | - | -
stearoyl-lipoteichoic acid synthesis (n=24), linked, glucose substituted | 24 UDP-glucose + Stearoyllipoteichoic acid (n=24), linked, unsubstituted -> 24 UDP + Stearoyllipoteichoic acid (n=24), linked, glucose substituted | cytosol | 2.4.1.52 | - | -
anteisoheptadecanoyl-UDP-glucosyltransferase (monoglucosyl) | UDP-glucose + 1,2-Dianteisoheptadecanoyl-sn-glycerol -> UDP + Monoglucosyl-1,2 dianteisoheptadecanoylglycerol | cytosol | - | - | -
anteisoheptadecanoyl-UDP-glucosyltransferase (diglucosyl) | UDP-glucose + Monoglucosyl-1,2 dianteisoheptadecanoylglycerol -> UDP + Diglucosyl-1,2 dianteisoheptadecanoylglycerol | cytosol | - | - | -
anteisoheptadecanoyl-lipoteichoic acid synthesis (n=24), linked, unsubstituted | 24 CDPglycerol + Diglucosyl-1,2 dianteisoheptadecanoylglycerol <-> 24 CMP + 24 H+ + Anteisoheptadecanoyllipoteichoic acid (n=24), linked, unsubstituted | cytosol | 2.7.8.12 | 152331_._17_._peg_._2418 | -
anteisoheptadecanoyl-lipoteichoic acid synthesis (n=24), unlinked, D-alanine substituted | 24 ATP + 24 D-Alanine + Anteisoheptadecanoyllipoteichoic acid (n=24), linked, unsubstituted -> 24 PPi + 24 AMP + 48 H+ + Anteisoheptadecanoyllipoteichoic acid (n=24), linked, D-alanine substituted | cytosol | - | 152331_._17_._peg_._904 | -
anteisoheptadecanoyl-lipoteichoic acid synthesis (n=24), linked, N-acetylglucosamine substituted | 24 UDP-N-acetylglucosamine + Anteisoheptadecanoyllipoteichoic acid (n=24), linked, unsubstituted -> 24 UDP + Anteisoheptadecanoyllipoteichoic acid (n=24), linked, N-acetyl-D-glucosamine | cytosol | 2.7.8.- | - | -
anteisoheptadecanoyl-lipoteichoic acid synthesis (n=24), linked, glucose substituted | 24 UDP-glucose + Anteisoheptadecanoyllipoteichoic acid (n=24), linked, unsubstituted -> 24 UDP + Anteisoheptadecanoyllipoteichoic acid (n=24), linked, glucose substituted | cytosol | 2.4.1.52 | - | -
TECA4S | H2O + 30 UDP-glucose + 30 UDP-N-acetyl-D-galactosamine -> 30 UDP + 30 H+ + 30 UMP + tcam | cytosol | - | - | -
Methyltransferase | S-Adenosyl-L-methionine + Tetrahydropteroyltri-L-glutamate -> S-Adenosyl-homocysteine + H+ + 5-Methyltetrahydropteroyltri-L-glutamate | cytosol | 2.1.1.- | 152331_._17_._peg_._657 | -
S-Adenosyl-L-methionine:unsaturated-phospholipid methyltransferase (methenylating) | S-Adenosyl-L-methionine + Phospholipid olefinic fatty acid <-> S-Adenosyl-homocysteine + H+ + Phospholipid methylene fatty acid | cytosol | 2.1.1.16 | 152331_._17_._peg_._718 | -
S-adenosylmethione:2-demthylmenaquinone methyltransferase (menaquinone 7) | S-Adenosyl-homocysteine + H+ + Menaquinone 7 -> S-Adenosyl-L-methionine + 2dmmq7 | cytosol | - | - | -
1,4-dihydroxy-2-naphthoate octaprenyltransferase | NADH + CO2 + PPi + H+ + 2dmmq7 -> NAD + 1-4-Dihydroxy-2-naphthoate + all-trans-Heptaprenyl diphosphate | cytosol | - | - | -
biotin-carboxyl-carrier-protein:carbon-dioxide ligase (ADP-forming) | ATP + H2CO3 + Holo-[carboxylase] <-> ADP + Phosphate + H+ + Carboxybiotin-carboxyl-carrier protein | cytosol | 6.3.4.14 | 152331_._17_._peg_._1759 and 152331_._17_._peg_._1761 | -
Acetyl-CoA:carbon-dioxide ligase (ADP-forming) | Acetyl-CoA + Carboxybiotin-carboxyl-carrier protein -> Malonyl-CoA + Holo-[carboxylase] | cytosol | 6.4.1.2 | 152331_._17_._peg_._1762 and 152331_._17_._peg_._1763 | -